Cardiolipin Biosynthesis CL(a-13:0/i-18:0/a-13:0/i-12:0) (SMP0047215, PW048121)

Organism: Homo sapiens
Category: Disease

Reactions
1. NADH + Dihydroxyacetone phosphate + Hydrogen Ion => NAD + Glycerol 3-phosphate; enzyme: Glycerol-3-phosphate dehydrogenase [NAD(+)], cytoplasmic (GPD1)
2. Anteisotridecanoyl-CoA + Glycerol 3-phosphate => Coenzyme A + LPA(a-13:0/0:0); enzyme: Glycerol-3-phosphate acyltransferase 1, mitochondrial (GPAM)
3. Isooctadecanoyl-CoA + LPA(a-13:0/0:0) => Coenzyme A + PA(a-13:0/i-18:0); enzyme: 1-acyl-sn-glycerol-3-phosphate acyltransferase epsilon (AGPAT5)
4. Cytidine triphosphate + PA(a-13:0/i-18:0) => CDP-DG(a-13:0/i-18:0) + Pyrophosphate; enzyme: Phosphatidate cytidylyltransferase 2 (CDS2); EC 2.7.7.41
5. CDP-DG(a-13:0/i-18:0) + Glycerol 3-phosphate => Cytidine monophosphate + PGP(a-13:0/i-18:0); enzyme: CDP-diacylglycerol--glycerol-3-phosphate 3-phosphatidyltransferase, mitochondrial (PGS1); EC 2.7.8.5
6. Water + PGP(a-13:0/i-18:0) => PG(a-13:0/i-18:0) + Phosphate; enzyme: Phosphatidylglycerophosphatase and protein-tyrosine phosphatase 1 (PTPMT1)
7. PG(a-13:0/i-18:0) + CDP-DG(a-13:0/i-12:0) => Cytidine monophosphate + CL(a-13:0/i-18:0/a-13:0/i-12:0); enzyme: Cardiolipin synthase (CRLS1)

Linked pathways
Glycolysis via Dihydroxyacetone phosphate

Proteins
Phosphatidate cytidylyltransferase 2 (CDS2, O95674); Cardiolipin synthase (CRLS1, Q9UJA2); CDP-diacylglycerol--glycerol-3-phosphate 3-phosphatidyltransferase, mitochondrial (PGS1, Q32NB8); Glycerol-3-phosphate acyltransferase 1, mitochondrial (GPAM, Q9HCL2); Glycerol-3-phosphate dehydrogenase [NAD(+)], cytoplasmic (GPD1, P21695); Phosphatidylglycerophosphatase and protein-tyrosine phosphatase 1 (PTPMT1, Q8WUK0); 1-acyl-sn-glycerol-3-phosphate acyltransferase epsilon (AGPAT5, Q9NUQ2)

Metabolites
Anteisotridecanoyl-CoA; CDP-DG(a-13:0/i-12:0); CDP-DG(a-13:0/i-18:0); CL(a-13:0/i-18:0/a-13:0/i-12:0); Coenzyme A; Cytidine monophosphate; Cytidine triphosphate; Dihydroxyacetone phosphate; Glycerol 3-phosphate; Hydrogen Ion; Isooctadecanoyl-CoA; LPA(a-13:0/0:0); NAD; NADH; PA(a-13:0/i-18:0); PG(a-13:0/i-18:0); PGP(a-13:0/i-18:0); Phosphate; Pyrophosphate; Water

Description
Cardiolipin (CL) is an important component of the inner mitochondrial membrane where it constitutes about 20% of the total lipid composition. It is essential for the optimal function of numerous enzymes that are involved in mitochondrial energy metabolism. (Wikipedia) Cardiolipin biosynthesis occurs mainly in the mitochondria, but there also exists an alternative synthesis route for CDP-diacylglycerol that takes place in the endoplasmic reticulum. This second route may supplement this pathway. All membrane-localized enzymes are coloured dark green in the image. First, dihydroxyacetone phosphate (or glycerone phosphate) from glycolysis is used by the cytosolic enzyme glycerol-3-phosphate dehydrogenase [NAD(+)] to synthesize sn-glycerol 3-phosphate. Second, the mitochondrial outer membrane enzyme glycerol-3-phosphate acyltransferase esterifies an acyl-group to the sn-1 position of sn-glycerol 3-phosphate to form 1-acyl-sn-glycerol 3-phosphate (lysophosphatidic acid or LPA). Third, the enzyme 1-acyl-sn-glycerol-3-phosphate acyltransferase converts LPA into phosphatidic acid (PA or 1,2-diacyl-sn-glycerol 3-phosphate) by esterifying an acyl-group to the sn-2 position of the glycerol backbone. PA is then transferred to the inner mitochondrial membrane to continue cardiolipin synthesis. Fourth, magnesium-dependent phosphatidate cytidylyltransferase catalyzes the conversion of PA into CDP-diacylglycerol. Fifth, CDP-diacylglycerol--glycerol-3-phosphate 3-phosphatidyltransferase synthesizes phosphatidylglycerophosphate (PGP). Sixth, phosphatidylglycerophosphatase and protein-tyrosine phosphatase dephosphorylates PGP to form phosphatidylglycerol (PG). Last, cardiolipin synthase catalyzes the synthesis of cardiolipin by transferring a phosphatidyl group from a second CDP-diacylglycerol to PG. It requires a divalent metal cation cofactor. Newly synthesized cardiolipins undergo remodeling, a process carried out by the enzyme tafazzin. A mutated tafazzin gene disrupts this post-synthetic remodeling and causes Barth syndrome (BTHS), an X-linked human disease (PMID: 16973164). BTHS patients seem to lack acyl specificity and consequently, many potential cardiolipin species can exist (PMID: 16226238).

References
PMID 16678169, PMID 21173190, PMID 22409430, PMID 18238778, PMID 16460752, PMID 24549054, PMID 7772607, PMID 14702039, PMID 17974005